One subsystem of KBase model GCF_000306885.1, a genome-scale metabolic model of Wolbachia endosymbiont of Onchocerca ochengi: 8 reactions and 2 genes.
The model file names no subsystems; reactions are grouped by the subsystem or pathway that their identifiers have in BiGG, VMH, KEGG or MetaCyc, so a group may be only a fragment of its pathway.

1. L-glutamate 5-semialdehyde dehydratase (spontaneous)
   L-Glutamate5-semialdehyde <-> H2O + H+ + 1-Pyrroline-5-carboxylate  (cytosol)

2. Proline dehydrogenase, EC 1.5.99.8
   FAD + L-Proline <-> FADH2 + 1-Pyrroline-5-carboxylate  (cytosol)
   Genes: WOO_RS02785

3. ATP:N-acetyl-L-glutamate 5-phosphotransferase, EC 2.7.2.8
   ATP + N-Acetyl-L-glutamate <-> ADP + n-acetylglutamyl-phosphate  (cytosol)
   Genes: WOO_RS01745

4. trans-4-Hydroxy-L-proline:(acceptor) oxidoreductase, EC 1.5.-.-
   FAD + trans-4-Hydroxy-L-proline <-> FADH2 + 3-Hydroxy-L-1-pyrroline-5-carboxylate  (cytosol)
   Genes: WOO_RS02785

5. L-Glutamate 5-semialdehyde:NAD+ oxidoreductase, EC 1.2.1.88, 1.5.1.12
   H2O + NAD + L-Glutamate5-semialdehyde -> NADH + L-Glutamate + 2 H+  (cytosol)
   Genes: WOO_RS02785

6. L-Ornithine:2-oxo-acid aminotransferase, EC 2.6.1.13
   L-Glutamate + L-Glutamate5-semialdehyde -> 2-Oxoglutarate + Ornithine  (cytosol)

7. L-ornithine carboxy-lyase (putrescine-forming), EC 4.1.1.17
   Ornithine + H+ -> CO2 + Putrescine  (cytosol)

8. L-Arginine iminohydrolase, EC 3.5.3.6
   NH3 + Citrulline -> H2O + L-Arginine  (cytosol)

Subsystem: Arginine and proline metabolism